One subsystem of gapfilled_cpd00008_c0 (C-CoMP-STC/GEM-mit1002), a genome-scale metabolic model of an organism or community that the file does not name: 5 reactions and 4 genes.
The model file names no subsystems; reactions are grouped by the subsystem or pathway that their identifiers have in BiGG, VMH, KEGG or MetaCyc, so a group may be only a fragment of its pathway.

1. 3-Oxopropanoate:NAD+ oxidoreductase (decarboxylating, CoA-acetylating), EC 1.2.1.18, 1.2.1.27
   NAD + CoA + 3-Oxopropanoate <-> NADH + CO2 + Acetyl-CoA  (cytosol)
   Genes: 3217

2. 3-aminopropanal:NAD+ oxidoreductase, EC 1.2.1.-, 1.2.1.19, 1.2.1.3
   NADH + 2 H+ + beta-Alanine <-> H2O + NAD + 3-Aminopropanal  (cytosol)
   Genes: 517 or 3212

3. (R)-Pantoate:beta-alanine ligase (AMP-forming), EC 6.3.2.1
   ATP + beta-Alanine + Pantoate -> PPi + AMP + 2 H+ + PAN  (cytosol)
   Genes: 3574

4. beta-alanine:2-oxoglutarate aminotransferase, EC 2.6.1.19, 2.6.1.55
   2-Oxoglutarate + beta-Alanine <-> L-Glutamate + 3-Oxopropanoate  (cytosol)

5. L-Alanine:3-oxopropanoate aminotransferase, EC 2.6.1.18
   L-Alanine + 3-Oxopropanoate <-> Pyruvate + beta-Alanine  (cytosol)

Subsystem: beta-Alanine metabolism